candida_albicans (mohammadmirhakkak/Candida-albicans-microbiome-interaction): Reactions with no subsystem (part 6 of 8)
Organism: Candida albicans
1916 reactions and 687 genes.

1193. r825AORYZAE
   7 ATP + 4 transfer RNA + 6 L-valine => 2 H2O + 8 diphosphate + AMP + 6 L-Valyl-tRNA(Val)  (cytosol)

1194. r760AORYZAE
   ATP + transfer RNA + L-threonine => diphosphate + AMP + L-threonyl-tRNA(Thr)  (cytosol)

1195. r3686YCM606
   oleoyl-CoA + 1-Acyl-sn-glycero-3-phosphoethanolamine <=> CoA + Phosphatidylethanolamine  (cytosol)

1196. RXN10948MetaCyc
   ATP + D-myo-inositol (4,5)-bisphosphate <=> ADP + 1D-myo-inositol 1,4,5-trisphosphate  (cytosol)
   Genes: IPK2 [CAALFM_C209730CA]

1197. r204AORYZAER03394
   H2O + 1D-myo-inositol 1,4,5-trisphosphate => phosphate + 1D-myo-Inositol 1,4-bisphosphate  (cytosol)

1198. r205AORYZAE
   2 H2O + 1D-myo-Inositol 1,4-bisphosphate => 2 phosphate + myo-inositol  (cytosol)

1199. r731iLC915R03393
   H2O + 1D-myo-Inositol 1,4-bisphosphate <=> phosphate + myo-Inositol 4-phosphate  (cytosol)

1200. ATP:1D-myo-inositol-1,4,5-trisphosphate 3,6-phosphotransferase (R10065KEGGR10065)
   2 ATP + 1D-myo-inositol 1,4,5-trisphosphate => 2 ADP + D-myo-inositol (1,3,4,5,6)-pentakisphosphate  (cytosol)
   Genes: IPK2 [CAALFM_C209730CA]

1201. inositol-1,3,4,5,6-pentakisphosphate 3-phosphatase (RXN10945MetaCyc)
   H2O + D-myo-inositol (1,3,4,5,6)-pentakisphosphate => phosphate + 1D-myo-inositol 1,4,5,6-tetrakisphosphate  (cytosol)

1202. inositol-1,4,5,6-tetrakisphosphate 6-phosphatase (RXN10946MetaCyc)
   H2O + 1D-myo-inositol 1,4,5,6-tetrakisphosphate => phosphate + 1D-myo-inositol 1,4,5-trisphosphate  (cytosol)

1203. r0575YCM606R03433
   ATP + 1D-myo-inositol 1,4,5-trisphosphate => ADP + 1D-myo-inositol 1,3,4,5-tetrakisphosphate  (cytosol)

1204. r0572YCM606
   ATP + 1D-myo-inositol 1,3,4,5-tetrakisphosphate => ADP + D-myo-inositol (1,3,4,5,6)-pentakisphosphate  (cytosol)
   Genes: IPK2 [CAALFM_C209730CA]

1205. r0571YCM606R05202
   ATP + D-myo-inositol (1,3,4,5,6)-pentakisphosphate => ADP + myo-inositol hexakisphosphate  (cytosol)
   Genes: IPK1 [CAALFM_C403330WA]

1206. inositol hexakisphosphate 3-kinase (RXN10971MetaCyc)
   ATP + myo-inositol hexakisphosphate => ADP + 3-diphospho-1D-myo-inositol (1,2,4,5,6)pentakisphosphate  (cytosol)
   Genes: AFL1 [CAALFM_C500180WA]

1207. 3-diphosphoinositol pentakisphosphate 5-kinase (RXN10973MetaCyc)
   ATP + 3-diphospho-1D-myo-inositol (1,2,4,5,6)pentakisphosphate => ADP + 3,5-bisdiphosphoinositol-1D-myo-inositol (2,3,4,6)tetrakisphosphate  (cytosol)
   Genes: AFL1 [CAALFM_C500180WA]

1208. 3,5-bisdiphosphoinositol tetrakisphosphate phosphohydrolase (RXN10976MetaCyc)
   H2O + 3,5-bisdiphosphoinositol-1D-myo-inositol (2,3,4,6)tetrakisphosphate => phosphate + 3-diphospho-1D-myo-inositol (1,2,4,5,6)pentakisphosphate  (cytosol)

1209. 3-diphosphoinositol pentakisphosphate phosphohydrolase (RXN10978MetaCyc)
   H2O + 3-diphospho-1D-myo-inositol (1,2,4,5,6)pentakisphosphate => phosphate + myo-inositol hexakisphosphate  (cytosol)

1210. r0083YCM606R09087
   ATP + myo-inositol hexakisphosphate => ADP + 5-diphospho-1D-myo-inositol (1,2,3,4,6)pentakisphosphate  (cytosol)
   Genes: AFL1 [CAALFM_C500180WA]

1211. r0082YCM606R05779
   H2O + 5-diphospho-1D-myo-inositol (1,2,3,4,6)pentakisphosphate => phosphate + myo-inositol hexakisphosphate  (cytosol)

1212. r0073YCM606R05779
   H2O + 4-diphospho-1D-myo-inositol pentakisphosphate <=> phosphate + myo-inositol hexakisphosphate  (cytosol)

1213. r0092YCM606R05779
   H2O + 6-diphospho-1D-myo-inositol pentakisphosphate <=> phosphate + myo-inositol hexakisphosphate  (cytosol)

1214. 5-diphosphoinositol-pentakisphosphate 3-kinase (RXN10979MetaCyc)
   ATP + 5-diphospho-1D-myo-inositol (1,2,3,4,6)pentakisphosphate => ADP + 3,5-bisdiphosphoinositol-1D-myo-inositol (2,3,4,6)tetrakisphosphate  (cytosol)
   Genes: AFL1 [CAALFM_C500180WA]

1215. N24674644624RXNMetaCyc
   ATP + 5-diphospho-1D-myo-inositol (1,2,3,4,6)pentakisphosphate => ADP + 1,5-bisdiphosphoinositol-1D-myo-inositol (2,3,4,6)tetrakisphosphate  (cytosol)
   Genes: AFL1 [CAALFM_C500180WA]

1216. bis(diphospho)inositol tetrakisphosphate phosphohydrolase (RXN10965MetaCyc)
   H2O + 1,5-bisdiphosphoinositol-1D-myo-inositol (2,3,4,6)tetrakisphosphate => phosphate + 5-diphospho-1D-myo-inositol (1,2,3,4,6)pentakisphosphate  (cytosol)

1217. r0574YCM606R05800
   ATP + 1D-myo-inositol 1,4,5-trisphosphate => ADP + 1D-myo-inositol 1,4,5,6-tetrakisphosphate  (cytosol)
   Genes: IPK2 [CAALFM_C209730CA]

1218. r0573YCM606R05801
   ATP + 1D-myo-inositol 1,4,5,6-tetrakisphosphate => ADP + D-myo-inositol (1,3,4,5,6)-pentakisphosphate  (cytosol)
   Genes: IPK2 [CAALFM_C209730CA]

1219. ry1054YCM606
   H2O + 1-phosphatidyl-1D-myo-inositol 4,5-bisphosphate => phosphate + 1-phosphatidyl-1D-myo-inositol 4-phosphate  (cytosol)
   Genes: CAALFM_C101400CA or ISN1 [CAALFM_C101650WA] or SAC1 [CAALFM_C109990WA] or CAALFM_C303860WA or CAALFM_C400880WA or CAALFM_C504360CA or CAALFM_C603040CA

1220. ry1006YCM606
   H2O + 1-phosphatidyl-1D-myo-inositol 4-phosphate => phosphate + 1-phosphatidyl-1D-myo-inositol  (cytosol)
   Genes: CAALFM_C101400CA or ISN1 [CAALFM_C101650WA] or SAC1 [CAALFM_C109990WA] or CAALFM_C303860WA or CAALFM_C400880WA or CAALFM_C504360CA or CAALFM_C603040CA

1221. r460iLC915R02654
   UDP-N-acetyl-D-glucosamine + 1-phosphatidyl-1D-myo-inositol <=> UDP + N-Acetyl-D-glucosaminylphosphatidylinositol  (cytosol)
   Genes: SPT14 [CAALFM_CR04040CA]

1222. ry714YCM606
   ATP + 1-phosphatidyl-1D-myo-inositol => ADP + 1-phosphatidyl-1D-myo-inositol 3-phosphate  (cytosol)
   Genes: KIN2 [CAALFM_CR00260WA] or CAALFM_C110950CA or VPS34 [CAALFM_C106680WA] or CAALFM_C108540CA or CAALFM_C106360WA or TOR1 [CAALFM_C207330WA] or SNF1 [CAALFM_C501320WA] or CBK1 [CAALFM_C110380CA] or ATG1 [CAALFM_C404450CA] or TEL1 [CAALFM_C603010WA] or MEC1 [CAALFM_C504060CA] or CAALFM_C502440CA or SWE1 [CAALFM_C110010CA] or GIN4 [CAALFM_C111400CA] or PKH2 [CAALFM_C112410CA] or HSL1 [CAALFM_C502840CA] or IPL1 [CAALFM_C602320CA] or DBF2 [CAALFM_C206670CA] or SCH9 [CAALFM_C203940CA] or PRK1 [CAALFM_CR02040WA] or CLA4 [CAALFM_C110210CA] or CST20 [CAALFM_C502340CA]

1223. ry974YCM606
   H2O + 1-phosphatidyl-1D-myo-inositol 3-phosphate => phosphate + 1-phosphatidyl-1D-myo-inositol  (cytosol)
   Genes: CAALFM_C101400CA or ISN1 [CAALFM_C101650WA] or SAC1 [CAALFM_C109990WA] or CAALFM_C303860WA or CAALFM_C400880WA or CAALFM_C504360CA or CAALFM_C603040CA

1224. ry738YCM606
   ATP + 1-phosphatidyl-1D-myo-inositol 3-phosphate => ADP + 1-phosphatidyl-1D-myo-inositol 3,5-bisphosphate  (cytosol)
   Genes: FAB1 [CAALFM_C201990CA]

1225. ry1038YCM606
   H2O + 1-phosphatidyl-1D-myo-inositol 3,5-bisphosphate => phosphate + 1-phosphatidyl-1D-myo-inositol 3-phosphate  (cytosol)
   Genes: CAALFM_C101400CA or ISN1 [CAALFM_C101650WA] or SAC1 [CAALFM_C109990WA] or CAALFM_C303860WA or CAALFM_C400880WA or CAALFM_C504360CA or CAALFM_C603040CA

1226. 1-Phosphatidyl-1D-myo-inositol 3,4-bisphosphate 3-phosphohydrolase (R06875KEGGR06875)
   H2O + 1,2-Diacyl-sn-glycero-3-phospho-(1'-myo-inositol-3',4'-bisphosphate) <=> phosphate + 1-phosphatidyl-1D-myo-inositol 4-phosphate  (cytosol)
   Genes: CAALFM_C108860CA

1227. r0736YCM606
   CTP + (R)-mevalonate => CDP + (R)-5-Phosphomevalonate  (cytosol)
   Genes: ERG12 [CAALFM_C109460WA]

1228. r0806YCM606R00569
   H2O + CTP => phosphate + CDP  (cytosol)
   Genes: CAALFM_C406230CA

1229. CTP:tRNA cytidylyltransferase (R09383KEGGR09383)
   3 H2O + 6 CTP + 4 tRNA precursor <=> 7 diphosphate + 6 tRNA with a 3' cytidine  (cytosol)

1230. r0274YCM606R01890
   CTP + choline phosphate => diphosphate + CDP-choline  (cytosol)
   Genes: PCT1 [CAALFM_C400570CA]

1231. CDP-choline phosphohydrolase (R09538KEGGR09538)
   H2O + CDP-choline <=> CMP + choline phosphate  (cytosol)

1232. r1075iLC915R04212
   H2O + ATP + L-glutamine + L-Aspartyl-tRNA(Asn) => ADP + phosphate + L-glutamate + L-Asparaginyl-tRNA(Asn)  (cytosol)

1233. r1077iLC915R03905
   H2O + ATP + L-glutamine + L-Glutamyl-tRNA(Gln) => ADP + phosphate + L-glutamate + Glutaminyl-tRNA  (cytosol)
   Genes: CAALFM_C504710WA

1234. r0250YCM606R00575
   H2O + 2 ATP + L-glutamine + bicarbonate => 2 ADP + phosphate + L-glutamate + carbamoyl phosphate  (cytosol)
   Genes: CPA1 [CAALFM_C401550CA]

1235. r0214YCM606R01397
   L-aspartate + carbamoyl phosphate => phosphate + N-carbamoyl-L-aspartate  (cytosol)

1236. r0349YCM606R01993
   H2O + (S)-dihydroorotate <=> N-carbamoyl-L-aspartate  (cytosol)
   Genes: URA4 [CAALFM_C500900CA]

1237. r0203YCM606R00986
   L-glutamine + chorismate => pyruvate + L-glutamate + anthranilate  (cytosol)
   Genes: TRP3 [CAALFM_C112210WA] and TRP2 [CAALFM_CR01590CA]

1238. r0692YCM606R00996
   L-threonine => 2-oxobutanoate + NH3  (cytosol)
   Genes: ILV1 [CAALFM_C206190WA]

1239. r120AORYZAER01388
   NADH + 3-hydroxypyruvate => NAD(+) + D-glycerate  (cytosol)
   Genes: GOR1 [CAALFM_C102980WA] or CAALFM_C208850CA

1240. r251ANIDULANSR01514
   ATP + D-glycerate => ADP + 3-phospho-D-glycerate  (cytosol)
   Genes: CAALFM_CR09500CA

1241. r0893YCM606R01518
   3-phospho-D-glycerate <=> 2-phospho-D-glycerate  (cytosol)
   Genes: GPM2 [CAALFM_C104320WA] or GPM1 [CAALFM_C203270WA]

1242. r0366YCM606R00658
   2-phospho-D-glycerate <=> H2O + phosphoenolpyruvate  (cytosol)
   Genes: ENO1 [CAALFM_C108500CA]

1243. r0020YCM606R01826
   H2O + phosphoenolpyruvate + D-erythrose 4-phosphate => phosphate + 2-Dehydro-3-deoxy-D-arabino-heptonate 7-phosphate  (cytosol)
   Genes: ARO3 [CAALFM_C202030WA] or ARO4 [CAALFM_C105110CA]

1244. r0040YCM606R03083
   2-Dehydro-3-deoxy-D-arabino-heptonate 7-phosphate => phosphate + 3-dehydroquinate  (cytosol)
   Genes: ARO1 [CAALFM_C400890WA]

1245. r0039YCM606R03084
   3-dehydroquinate => H2O + 3-dehydroshikimate  (cytosol)
   Genes: ARO1 [CAALFM_C400890WA] or DQD1 [CAALFM_C207260CA]

1246. R277ANIGERR01627
   3-dehydroshikimate <=> H2O + 3,4-dihydroxybenzoate  (cytosol)

1247. r0996YCM606R02413
   NADPH + 3-dehydroshikimate => NADP(+) + shikimate  (cytosol)
   Genes: ARO1 [CAALFM_C400890WA]

1248. r0997YCM606R02412
   ATP + shikimate => ADP + Shikimate 3-phosphate  (cytosol)
   Genes: ARO1 [CAALFM_C400890WA]

1249. r0065YCM606R03460
   phosphoenolpyruvate + Shikimate 3-phosphate => phosphate + 5-O-(1-carboxyvinyl)-3-phosphoshikimate  (cytosol)
   Genes: ARO1 [CAALFM_C400890WA]

1250. r0279YCM606R01714
   5-O-(1-carboxyvinyl)-3-phosphoshikimate => phosphate + chorismate  (cytosol)
   Genes: ARO2 [CAALFM_CR07710WA]

1251. r0278YCM606R01715
   chorismate => prephenate  (cytosol)
   Genes: ARO7 [CAALFM_C111500CA]

1252. r0938YCM606R01373
   prephenate => H2O + CO2 + keto-phenylpyruvate  (cytosol)
   Genes: PHA2 [CAALFM_C302460CA]

1253. r0854YCM606R01377
   keto-phenylpyruvate => CO2 + phenylacetaldehyde  (cytosol)
   Genes: ARO10 [CAALFM_CR06860CA]

1254. r0169YCM606R02611
   NADH + phenylacetaldehyde => NAD(+) + 2-phenylethanol  (cytosol)

1255. r0962YCM606R00200
   ADP + phosphoenolpyruvate => ATP + pyruvate  (cytosol)
   Genes: CDC19 [CAALFM_C205460WA]

1256. N-acetylneuraminate synthase (NACETYLNEURAMINATESYNTHASERXNMetaCyc)
   H2O + phosphoenolpyruvate + 2-Acetamido-2-deoxy-D-mannose <=> phosphate + N-acetyl-beta-neuraminate  (cytosol)

1257. RXN05329MetaCyc
   N-acetyl-alpha-neuraminate <=> N-acetyl-beta-neuraminate  (cytosol)

1258. Phosphoenolpyruvate phosphohydrolase (R00208KEGGR00208)
   H2O + phosphoenolpyruvate => phosphate + pyruvate  (cytosol)

1259. RXN06513MetaCyc
   3-hydroxyadipyl-CoA <=> H2O + 2,3-dehydroadipyl-CoA  (cytosol)

1260. r0513iAL1006R08781
   S-adenosyl-L-methionine + 2-polyprenyl-3-methyl-5-hydroxy-6-methoxy-1,4-benzoquinone => S-adenosyl-L-homocysteine + Ubiquinone  (cytosol)
   Genes: COQ3 [CAALFM_C601840CA]

1261. DHHBMETHYLTRANSFERRXNMetaCyc
   S-adenosyl-L-methionine + 3-demethylubiquinol-8 => S-adenosyl-L-homocysteine + ubiquinol-8  (cytosol)
   Genes: COQ3 [CAALFM_C601840CA]

1262. r0508iAL1006R08771
   S-adenosyl-L-methionine + 3,4-Dihydroxy-5-polyprenylbenzoate => S-adenosyl-L-homocysteine + 3-polyprenyl-4-hydroxy-5-methoxybenzoate  (cytosol)
   Genes: COQ3 [CAALFM_C601840CA]

1263. r0509iAL1006R08772
   3-polyprenyl-4-hydroxy-5-methoxybenzoate => CO2 + 2-polyprenyl-6-methoxyphenol  (cytosol)
   Genes: ARO10 [CAALFM_CR06860CA]

1264. r0510iAL1006R08773
   oxygen + 2-polyprenyl-6-methoxyphenol => H2O + 2-polyprenyl-6-methoxy-1,4-benzoquinone  (cytosol)
   Genes: COQ6 [CAALFM_C103550CA] and CAALFM_C501290CA

1265. r0511iAL1006R08774
   S-adenosyl-L-methionine + 2-polyprenyl-6-methoxy-1,4-benzoquinone => S-adenosyl-L-homocysteine + 2-polyprenyl-3-methyl-6-methoxy-1,4-benzoquinone  (cytosol)
   Genes: COQ5 [CAALFM_C205470WA]

1266. r0512iAL1006R08775
   NADPH + oxygen + 2-polyprenyl-3-methyl-6-methoxy-1,4-benzoquinone => H2O + NADP(+) + 2-polyprenyl-3-methyl-5-hydroxy-6-methoxy-1,4-benzoquinone  (cytosol)
   Genes: CAALFM_C501290CA

1267. ry358YCM606
   S-adenosyl-L-methionine + phosphatidyl-N-methylethanolamine => S-adenosyl-L-homocysteine + Phosphatidyl-N-dimethylethanolamine  (cytosol)
   Genes: OPI3 [CAALFM_C306570CA] or CHO2 [CAALFM_CR02540WA]

1268. ry366YCM606
   S-adenosyl-L-methionine + Phosphatidyl-N-dimethylethanolamine => S-adenosyl-L-homocysteine + phosphatidylcholine  (cytosol)
   Genes: OPI3 [CAALFM_C306570CA] or CHO2 [CAALFM_CR02540WA]

1269. r0782YCM606R01269
   S-adenosyl-L-methionine + nicotinamide => S-adenosyl-L-homocysteine + 1-methylnicotinamide  (cytosol)

1270. r672iLC915R07768
   3 S-adenosyl-L-methionine + 3 Octanoyl-[acp] + 2 Sulfur => 3 L-methionine + 3 5'-deoxyadenosine + 3 Lipoyl-[acp]  (cytosol)
   Genes: LAB5 [CAALFM_C402290WA]

1271. r360iLC915R07769
   Lipoyl-[acp] + Apoprotein => Acyl-carrier protein + Enzyme N6-(lipoyl)lysine  (cytosol)
   Genes: CAALFM_C103180WA

1272. S-adenosyl-L-methionine:sarcosine N-methyltransferase [betaine-forming] (R10061KEGGR10061)
   2 S-adenosyl-L-methionine + sarcosine => 2 S-adenosyl-L-homocysteine + glycine betaine  (cytosol)

1273. r297iLC915R04866
   S-adenosyl-L-methionine + Protein N6-methyl-L-lysine => S-adenosyl-L-homocysteine + Protein N6,N6-dimethyl-L-lysine  (cytosol)
   Genes: SET2 [CAALFM_C210250CA] or DOT1 [CAALFM_C306300WA] or SET1 [CAALFM_C100960CA] or CTM1 [CAALFM_CR10360CA]

1274. r669iLC915R01078
   3 S-adenosyl-L-methionine + 3 dethiobiotin + Sulfur => 3 L-methionine + 3 biotin + 3 5'-deoxyadenosine  (cytosol)
   Genes: BIO2 [CAALFM_CR01930CA]

1275. r0230YCM606R01074
   ATP + biotin => diphosphate + biotinyl-5'-AMP  (cytosol)
   Genes: CAALFM_CR10620CA

1276. r1797AORYZAER05145
   biotinyl-5'-AMP + Apo-[carboxylase] => AMP + Holo-[carboxylase]  (cytosol)
   Genes: CAALFM_CR10620CA

1277. R600ANIGERR04385
   H2O + ATP + CO2 + Holo-[carboxylase] => ADP + phosphate + carboxybiotin-carboxyl-carrier protein  (cytosol)

1278. r0229YCM606
   3 dethiobiotin + Sulfur <=> 3 biotin  (cytosol)
   Genes: BIO2 [CAALFM_CR01930CA]

1279. r1046YCM606R05763
   S-adenosyl-L-methionine + trans-aconitate => S-adenosyl-L-homocysteine + (E)-3-(methoxycarbonyl)pent-2-enedioate  (cytosol)

1280. r0359YCM606R04481
   4 H2O + 11 S-adenosyl-L-methionine + 4 2-(3-amino-3-carboxypropyl)-L-histidine => 8 B00002 + 11 S-adenosyl-L-homocysteine + 5 2-[3-carboxy-3-(methylammonio)propyl]-L-histidine  (cytosol)

1281. acyl-ACP:sn-glycerol-3-phosphate 1-O-acyltransferase (R09380KEGGR09380)
   2 B00002 + 2 H2O + 3 sn-glycerol 3-phosphate + Acyl-[acp] => Acyl-carrier protein + 3 1-acyl-sn-glycerol 3-phosphate  (cytosol)
   Genes: SCT2 [CAALFM_C202890WA] or SCT1 [CAALFM_C300820WA]

1282. R197ANIGERR00867
   ATP + D-fructose => ADP + beta-D-fructofuranose 6-phosphate  (cytosol)
   Genes: HXK2 [CAALFM_CR04510WA]

1283. r0533YCM606R00760
   ATP + D-fructose => ADP + D-fructose 6-phosphate  (cytosol)
   Genes: HXK2 [CAALFM_CR04510WA]

1284. N146146994628RXNMetaCyc
   D-fructose + beta-D-glucose => D-glucono-1,5-lactone + D-Sorbitol  (cytosol)

1285. r551iLC915R02865
   ATP + D-Sorbitol => ADP + D-Sorbitol 6-phosphate  (cytosol)
   Genes: HXK2 [CAALFM_CR04510WA]

1286. R6ANIGER
   beta-D-Fructose <=> D-fructose  (cytosol)
   Genes: GAL10 [CAALFM_C102150WA]

1287. fructan 1-exohydrolase (RXN1841MetaCyc)
   H2O + 1-kestotriose <=> sucrose + D-fructose  (cytosol)

1288. RXN11490MetaCyc
   2 raffinose <=> sucrose + lychnose  (cytosol)

1289. 1,2-beta-fructan 1F-fructosyltransferase (RXN1801MetaCyc)
   2 1-kestotriose <=> sucrose + 1,1-kestotetraose  (cytosol)

1290. r0491YCM606R00842
   NADH + Glycerone phosphate => NAD(+) + sn-glycerol 3-phosphate  (cytosol)
   Genes: GPD2 [CAALFM_C602010CA] or GPD1 [CAALFM_C210240WA]

1291. RXN8631MetaCyc
   fructose-1-phosphate <=> Glycerone phosphate + D-glyceraldehyde  (cytosol)
   Genes: FBA1 [CAALFM_C401750CA]

1292. r0990YCM606R01829
   sedoheptulose 1,7-bisphosphate <=> Glycerone phosphate + D-erythrose 4-phosphate  (cytosol)
   Genes: FBA1 [CAALFM_C401750CA]

1293. r0164YCM606R01041
   NADPH + D-glyceraldehyde => NADP(+) + glycerol  (cytosol)
   Genes: CAALFM_C602480WA

1294. r239ANIDULANSR01036
   NADH + D-glyceraldehyde => NAD(+) + glycerol  (cytosol)

1295. r0273YCM606R01021
   ATP + choline => ADP + choline phosphate  (cytosol)
   Genes: CAALFM_C305300CA

1296. r748AORYZAE
   FAD + choline => betaine aldehyde + FADH2  (cytosol)

1297. ry1171YCM606
   7 1-monoglycerides => 7 B00002 + 14 H2O + 4 glycerol + palmitoleate  (cytosol)
   Genes: CAALFM_C109980CA or CAALFM_C702140WA

1298. r0752YCM606
   GDP-mannose + inositol-P-ceramide B (C26) => GDP + mannosylinositol phosphorylceramide B (C26)  (cytosol)
   Genes: AUR1 [CAALFM_C501240WA] or GPI7 [CAALFM_C105070CA] or MCD4 [CAALFM_C112200WA]

1299. r0601YCM606
   H2O + mannosylinositol phosphorylceramide B (C26) => ceramide-2 (C26) + mannose-1D-myo-inositol 1-phosphate  (cytosol)
   Genes: PDE2 [CAALFM_C102840WA]

1300. r0343YCM606
   H2O + ceramide-2 (C26) => phytosphingosine + cerotate  (cytosol)
   Genes: SIR2 [CAALFM_C201330CA] or HST1 [CAALFM_C109050WA] or HST3 [CAALFM_C501340WA] or HST2 [CAALFM_CR01800CA] or CAALFM_C102740CA

1301. r1006YCM606
   ATP + phytosphingosine => ADP + phytosphingosine 1-phosphate  (cytosol)
   Genes: LCB4 [CAALFM_C112080WA]

1302. r1572AORYZAE
   phytosphingosine 1-phosphate => H2O + Ethanolamine phosphate + hexadecanal  (cytosol)
   Genes: CAALFM_C303680WA

1303. r0921YCM606
   phytosphingosine 1-phosphate => Ethanolamine phosphate + 2-hydroxyhexadecanal  (cytosol)
   Genes: CAALFM_C303680WA

1304. ry74YCM606
   ATP + CoA + cerotate <=> diphosphate + AMP + hexacosanoyl-CoA  (cytosol)
   Genes: FAA2-1 [CAALFM_C206070WA] or FAA21 [CAALFM_C302810CA] or FAA2 [CAALFM_C305980CA] or FAA2-3 [CAALFM_C704180WA] or FAA4 [CAALFM_CR10160WA]

1305. phellandrene synthase (RXN11288MetaCyc)
   2 neryl diphosphate <=> 2 diphosphate + 3 (-)-limonene  (cytosol)

1306. r1012YCM606R06223
   NADPH + 2 2-trans,6-trans-farnesyl diphosphate => NADP(+) + 2 diphosphate + squalene  (cytosol)
   Genes: ERG9 [CAALFM_C208610WA]

1307. r1011YCM606R02874
   NADPH + oxygen + squalene => H2O + NADP(+) + (S)-2,3-epoxysqualene  (cytosol)
   Genes: ERG1 [CAALFM_C108590CA]

1308. (3S)-2,3-epoxy-2,3-dihydrosqualene mutase (cyclizing, achilleol-B-forming) (R09908KEGGR09908)
   (S)-2,3-epoxysqualene <=> Achilleol B  (cytosol)

1309. r0698YCM606R03199
   (S)-2,3-epoxysqualene => lanosterol  (cytosol)
   Genes: ERG7 [CAALFM_C202460WA]

1310. 2-trans,6-trans-farnesyl-diphosphate 2-cis-trans-isomerase (R08746KEGGR08746)
   2-trans,6-trans-farnesyl diphosphate <=> (2Z,6E)-farnesyl diphosphate  (cytosol)

1311. dehydrodolichyl diphosphate synthase (RXN9969MetaCyc)
   13 isopentenyl diphosphate + 2-trans,6-trans-farnesyl diphosphate <=> 13 diphosphate + di-trans, poly-cis-polyprenyl diphosphate (C80)  (cytosol)
   Genes: SRT1 [CAALFM_C112270WA] or CAALFM_C304940WA or RER2 [CAALFM_C505330CA]

1312. RXN9139MetaCyc
   3 isopentenyl diphosphate + 2-trans,6-trans-farnesyl diphosphate <=> diphosphate + 3 all-trans-dodecaprenyl diphosphate  (cytosol)

1313. RXN9360MetaCyc
   1,4-dihydroxy-2-naphthoate + 6 all-trans-dodecaprenyl diphosphate <=> CO2 + 6 diphosphate + demethylmenaquinol-12  (cytosol)

1314. RXN9138MetaCyc
   8 isopentenyl diphosphate + 2-trans,6-trans-farnesyl diphosphate <=> 8 diphosphate + all-trans-undecaprenyl diphosphate  (cytosol)

1315. RXN9359MetaCyc
   1,4-dihydroxy-2-naphthoate + all-trans-undecaprenyl diphosphate <=> CO2 + diphosphate + demethylmenaquinol-11  (cytosol)

1316. r505iLC915R05556
   2 isopentenyl diphosphate + 2-trans,6-trans-farnesyl diphosphate => 2 diphosphate + Dehydrodolichol diphosphate  (cytosol)
   Genes: SRT1 [CAALFM_C112270WA] or CAALFM_C304940WA or RER2 [CAALFM_C505330CA]

1317. RXN9364MetaCyc
   10 isopentenyl diphosphate + 2-trans,6-trans-farnesyl diphosphate <=> 10 diphosphate + all-trans-tridecaprenyl diphosphate  (cytosol)

1318. RXN9365MetaCyc
   1,4-dihydroxy-2-naphthoate + all-trans-tridecaprenyl diphosphate <=> CO2 + diphosphate + demethylmenaquinol-13  (cytosol)

1319. r0355YCM606R01658
   isopentenyl diphosphate + dimethylallyl diphosphate => diphosphate + geranyl diphosphate  (cytosol)
   Genes: ERG20 [CAALFM_C204580WA] or BTS1 [CAALFM_C503620WA]

1320. r0667YCM606R01123
   isopentenyl diphosphate <=> dimethylallyl diphosphate  (cytosol)
   Genes: IDI1 [CAALFM_C402280WA]

1321. dimethylallyl-diphosphate:dimethylallyl-diphosphate dimethylallyltransferase (lavandulyl-diphosphate-forming) (R08950KEGGR08950)
   2 dimethylallyl diphosphate <=> diphosphate + Lavandulyl diphosphate  (cytosol)

1322. r0735YCM606R02245
   ATP + (R)-mevalonate => ADP + (R)-5-Phosphomevalonate  (cytosol)
   Genes: ERG12 [CAALFM_C109460WA]

1323. r0737YCM606
   GTP + (R)-mevalonate => GDP + (R)-5-Phosphomevalonate  (cytosol)
   Genes: ERG12 [CAALFM_C109460WA]

1324. r47iLC915R05066
   NADH + (S)-Methylmalonate semialdehyde => NAD(+) + (S)-3-Hydroxyisobutyrate  (cytosol)
   Genes: HPD1 [CAALFM_C602890CA]

1325. r0437YCM606R00017
   H2O2 + 2 Ferrocytochrome c => 2 H2O + 2 Ferricytochrome c  (cytosol)
   Genes: CCP1 [CAALFM_C302480CA]

1326. R312ANIGER
   NADPH + 2 Ferricytochrome c => NADP(+) + 2 Ferrocytochrome c  (cytosol)
   Genes: NCP1 [CAALFM_C403180WA]

1327. r0438YCM606R00081
   oxygen + 4 Ferrocytochrome c => 2 H2O + 4 Ferricytochrome c + 2 PO ratio  (cytosol)
   Genes: COX9 [CAALFM_C205930WA] and CM_00070C and CM_00520W and COX1 [CM_00210W] and COX2 [CM_00030W] and COX4 [CAALFM_C201620WA] and COX6 [CAALFM_C203470CA] and COX8 [CAALFM_C205920CA] and COX7 [CAALFM_C302400CA]

1328. r0439YCM606R02161
   2 Ferricytochrome c + ubiquinol => 2 Ferrocytochrome c + Ubiquinone  (cytosol)

1329. r0226YCM606R00086
   ADP + phosphate + PO ratio => H2O + ATP  (cytosol)
   Genes: CAALFM_C406230CA

1330. r0087YCM606R04420
   S-methyl-5-thio-alpha-D-ribose 1-phosphate <=> S-methyl-5-thio-D-ribulose 1-phosphate  (cytosol)
   Genes: CAALFM_C201160WA

1331. r0086YCM606R07392
   S-methyl-5-thio-D-ribulose 1-phosphate => H2O + 5-(methylsulfanyl)-2,3-dioxopentyl phosphate  (cytosol)
   Genes: CAALFM_C502820CA

1332. L-lysine:[tRNA(Ile2)]-cytidine34 ligase (AMP-forming) (R09597KEGGR09597)
   ATP + L-lysine + [tRNA(Ile2)]-cytidine34 <=> diphosphate + AMP + [tRNA(Ile2)]-lysidine34  (cytosol)

1333. N6463462467RXNMetaCyc
   ATP + L-lysine + UDP-N-acetylmuramoyl-L-alanyl-D-glutamate <=> ADP + phosphate + UDP-N-acetylmuramoyl-L-alanyl-gamma-D-glutamyl-L-lysine  (cytosol)

1334. LYSINE23AMINOMUTASERXNMetaCyc
   L-lysine <=> L-beta-lysine  (cytosol)

1335. BETALYSINE56AMINOMUTASERXNMetaCyc
   L-beta-lysine <=> (3S,5S)-3,5-diaminohexanoate  (cytosol)

1336. diphosphate:L-serine O-phosphotransferase (R00584KEGGR00584)
   diphosphate + L-serine <=> phosphate + O-phospho-L-serine  (cytosol)

1337. r0917YCM606R00582
   H2O + O-phospho-L-serine <=> phosphate + L-serine  (cytosol)
   Genes: SER2 [CAALFM_C202690WA]

1338. r914iLC915R00674
   L-serine + Indole => H2O + L-tryptophan  (cytosol)
   Genes: TRP5 [CAALFM_C406110CA]

1339. r1558AORYZAE
   L-serine => CO2 + ethanolamine  (cytosol)
   Genes: ARO10 [CAALFM_CR06860CA]

1340. L-Serine hydro-lyase (adding homocysteine) (R04942KEGGR04942)
   L-serine + selenohomocysteine => H2O + L-selenocystathionine  (cytosol)
   Genes: CYS4 [CAALFM_C101870CA]

1341. r915iLC915R00891
   L-serine + H2S => H2O + L-cysteine  (cytosol)
   Genes: CYS4 [CAALFM_C101870CA]

1342. r0689YCM606R00220
   L-serine => pyruvate + NH3  (cytosol)
   Genes: ILV1 [CAALFM_C206190WA] or CHA1 [CAALFM_C201270WA] or CAALFM_C306280WA

1343. r0887YCM606R01843
   ATP + sedoheptulose 7-phosphate => ADP + sedoheptulose 1,7-bisphosphate  (cytosol)
   Genes: PFK2 [CAALFM_C701800CA] and PFK1 [CAALFM_C504810WA]

1344. r2126YCM606R01845
   H2O + sedoheptulose 1,7-bisphosphate => phosphate + sedoheptulose 7-phosphate  (cytosol)
   Genes: FBP1 [CAALFM_C307830WA]

1345. ADP:D-ribose-5-phosphate adenylyltransferase (R01052KEGGR01052)
   ADP + D-ribose 5-phosphate <=> phosphate + 5-deoxy-D-ribofuranos-5-yl-ADP  (cytosol)

1346. ADP-ribose 1''-phosphate phosphatase (RXN10034MetaCyc)
   H2O + ADP ribose 1''-phosphate <=> phosphate + 5-deoxy-D-ribofuranos-5-yl-ADP  (cytosol)
   Genes: CAALFM_C501200WA

1347. r1061AORYZAER01054
   H2O + 5-deoxy-D-ribofuranos-5-yl-ADP => AMP + D-ribose 5-phosphate  (cytosol)
   Genes: CAALFM_C106800WA

1348. r0781YCM606R01268
   H2O + nicotinamide => nicotinate + NH3  (cytosol)
   Genes: PNC1 [CAALFM_C703520WA]

1349. 3-cyanopyridine hydratase (R313RXNMetaCyc)
   H2O + 3-cyanopyridine <=> nicotinamide  (cytosol)

1350. r0783YCM606R00137
   ATP + NMN => NAD(+) + diphosphate  (cytosol)
   Genes: CAALFM_CR00350WA

1351. r93ANIDULANSR00217
   oxaloacetate => CO2 + pyruvate  (cytosol)
   Genes: MAE1 [CAALFM_C601670WA]

1352. R56ANIGER
   H2O + oxaloacetate => acetate + oxalate  (cytosol)

1353. RXN9150MetaCyc
   2 H2O + trichloroacetate <=> oxalate + 3 chloride  (cytosol)

1354. (+)-4-chloromuconolactone hydrolase (RXN9913MetaCyc)
   H2O + (+)-4-chloromuconolactone <=> chloride + 2-maleylacetate  (cytosol)

1355. (+)-5-chloromuconolactone dehalogenase (RXN9894MetaCyc)
   (+)-5-chloromuconolactone <=> chloride + trans-dienelactone  (cytosol)

1356. 5-chloromuconolactone dehalogenase (RXN10087MetaCyc)
   (+)-5-chloromuconolactone <=> chloride + cis-dienelactone  (cytosol)

1357. (+)-4-chloromuconate cycloisomerase (RXN9869MetaCyc)
   (+)-4-chloromuconolactone <=> CO2 + chloride + protoanemonin  (cytosol)

1358. LINB2RXNMetaCyc
   H2O + 2,4,5-trichloro-2,5-cyclohexadiene-1-diol <=> chloride + 2,5-dichloro-2,5-cyclohexadiene-1,4-diol  (cytosol)

1359. DHLAXANAURXNMetaCyc
   H2O + 1,2-dichloroethane <=> chloride + 2-chloroethanol  (cytosol)

1360. LINB1RXNMetaCyc
   H2O + 1,3,4,6-tetrachloro-1,4-cyclohexadiene <=> chloride + 2,4,5-trichloro-2,5-cyclohexadiene-1-diol  (cytosol)

1361. N3468461468RXNMetaCyc
   H2O + atrazine <=> chloride + hydroxyatrazine  (cytosol)

1362. R267ANIGERR03891
   oxygen + benzene-1,2,4-triol <=> 2-maleylacetate  (cytosol)

1363. r0884YCM606R00341
   ATP + oxaloacetate => ADP + CO2 + phosphoenolpyruvate  (cytosol)
   Genes: PCK1 [CAALFM_CR00200WA]

1364. r0451YCM606R01082
   H2O + fumarate <=> (S)-malate  (cytosol)
   Genes: FUM12 [CAALFM_C307640CA] or FUM11 [CAALFM_CR04530WA]

1365. R89ANIGERR00475
   oxygen + glycolate => H2O2 + glyoxylate  (cytosol)

1366. RXN10857MetaCyc
   7,8-dihydromonapterin <=> glycolaldehyde + 2-amino-6-(hydroxymethyl)-7,8-dihydropteridin-4-ol  (cytosol)
   Genes: FOL1 [CAALFM_C500770CA]

1367. r0017YCM606R03503
   ATP + 2-amino-6-(hydroxymethyl)-7,8-dihydropteridin-4-ol => AMP + (2-amino-4-hydroxy-7,8-dihydropteridin-6-yl)methyl trihydrogen diphosphate  (cytosol)
   Genes: FOL1 [CAALFM_C500770CA]

1368. Plasmenylcholine 2-acylhydrolase (R03107KEGGR03107)
   H2O + Plasmenylcholine => fatty acid + 1-(1-alkenyl)-sn-glycero-3-phosphocholine  (cytosol)
   Genes: CAALFM_C300400CA

1369. r894ANIDULANS
   H2O + 2 NADPH + 6 Acyl-[acp] + 2 Malonyl-[acyl-carrier protein] => 6 B00002 + 2 NADP(+) + 6 CO2 + 7 Acyl-carrier protein + Octadecanoyl-[acyl-carrier protein]  (cytosol)
   Genes: FAS2 [CAALFM_C304830CA] or CAALFM_CR00710CA

1370. r1275AORYZAER08163
   H2O + Octadecanoyl-[acyl-carrier protein] => Acyl-carrier protein + stearate  (cytosol)
   Genes: FAS1 [CAALFM_C500190CA]

1371. ry60YCM606
   ATP + CoA + stearate <=> diphosphate + AMP + stearoyl-CoA  (cytosol)
   Genes: FAA2-1 [CAALFM_C206070WA] or FAA21 [CAALFM_C302810CA] or FAA2 [CAALFM_C305980CA] or FAA2-3 [CAALFM_C704180WA] or FAA4 [CAALFM_CR10160WA]

1372. r0849YCM606R08174
   H2O + stearoyl-CoA => CoA + stearate  (cytosol)

1373. Stearoyl-CoA:malonyl-CoA C-acyltransferase (decarboxylating, oxoacyl- and enoyl-reducing) (R02223KEGGR02223)
   2 NADH + malonyl-CoA + stearoyl-CoA => H2O + 2 NAD(+) + CoA + CO2 + Eicosanoyl-CoA  (cytosol)

1374. ry19YCM606
   malonyl-CoA + stearoyl-CoA => CoA + CO2 + 3-oxoicosanoyl-CoA  (cytosol)
   Genes: CAALFM_C305280CA or FEN1 [CAALFM_C112790CA] or FEN12 [CAALFM_C203230CA]

1375. ry26YCM606
   NADPH + 3-oxoicosanoyl-CoA => NADP(+) + (r)-3-hydroxyicosanoyl-coa  (cytosol)

1376. r1244AORYZAE
   NADH + oxygen + Octadecanoyl-[acyl-carrier protein] => 2 H2O + NAD(+) + Octadecenoyl-[acp]  (cytosol)
   Genes: OLE2 [CAALFM_C207090CA] or OLE1 [CAALFM_C108360CA]

1377. r1277AORYZAER02814
   H2O + Octadecenoyl-[acp] => Acyl-carrier protein + (9Z)-Octadecenoic acid  (cytosol)
   Genes: FAS1 [CAALFM_C500190CA]

1378. r892ANIDULANS
   3 NADPH + 5 Acyl-[acp] + 2 Malonyl-[acyl-carrier protein] => 5 B00002 + 3 NADP(+) + 5 CO2 + 6 Acyl-carrier protein + Hexadecanoyl-[acp]  (cytosol)
   Genes: FAS2 [CAALFM_C304830CA] or CAALFM_CR00710CA

1379. r1243AORYZAE
   2 NADPH + Malonyl-[acyl-carrier protein] + Hexadecanoyl-[acp] => H2O + 2 NADP(+) + CO2 + Acyl-carrier protein + Octadecanoyl-[acyl-carrier protein]  (cytosol)

1380. R695ANIGER
   NADH + oxygen + Hexadecanoyl-[acp] => 2 H2O + NAD(+) + Hexadecenoyl-[acp]  (cytosol)
   Genes: OLE2 [CAALFM_C207090CA] or OLE1 [CAALFM_C108360CA]

1381. r689iLC915R08162
   H2O + Hexadecenoyl-[acp] => Acyl-carrier protein + palmitoleate  (cytosol)
   Genes: FAS1 [CAALFM_C500190CA]

1382. R638ANIGERR07762
   Malonyl-[acyl-carrier protein] + Hexadecanoyl-[acp] => CO2 + Acyl-carrier protein + 3-Oxostearoyl-[acp]  (cytosol)
   Genes: CAALFM_C305280CA or FAS2 [CAALFM_C304830CA] or CAALFM_CR04240CA or FEN1 [CAALFM_C112790CA] or FEN12 [CAALFM_C203230CA]

1383. R706ANIGERR01706
   H2O + Hexadecanoyl-[acp] => Acyl-carrier protein + palmitate  (cytosol)
   Genes: FAS1 [CAALFM_C500190CA]

1384. r895ANIDULANS
   H2O + NADPH + 6 Acyl-[acp] + 2 Malonyl-[acyl-carrier protein] => 6 B00002 + NADP(+) + 6 CO2 + 7 Acyl-carrier protein + Octadecenoyl-[acp]  (cytosol)
   Genes: FAS2 [CAALFM_C304830CA] or CAALFM_CR00710CA

1385. r889ANIDULANS
   2 NADPH + 4 Acyl-[acp] + Malonyl-[acyl-carrier protein] => 4 B00002 + 2 NADP(+) + 3 CO2 + 4 Acyl-carrier protein + Dodecanoyl-[acyl-carrier protein]  (cytosol)
   Genes: CAALFM_CR00710CA

1386. R628ANIGERR04726
   Malonyl-[acyl-carrier protein] + Dodecanoyl-[acyl-carrier protein] => CO2 + Acyl-carrier protein + 3-Oxotetradecanoyl-[acp]  (cytosol)
   Genes: (FAS1 [CAALFM_C500190CA] and FAS2 [CAALFM_C304830CA]) or CAALFM_CR04240CA

1387. R702ANIGERR04014
   H2O + Dodecanoyl-[acyl-carrier protein] => Acyl-carrier protein + laurate  (cytosol)
   Genes: FAS1 [CAALFM_C500190CA]

1388. R632ANIGER
   2 NADPH + Malonyl-[acyl-carrier protein] + Dodecanoyl-[acyl-carrier protein] => H2O + 2 NADP(+) + CO2 + Acyl-carrier protein + Tetradecanoyl-[acp]  (cytosol)

1389. R703ANIGERR08159
   H2O + Tetradecanoyl-[acp] => Acyl-carrier protein + myristate  (cytosol)
   Genes: FAS1 [CAALFM_C500190CA]

1390. R633ANIGERR04968
   Malonyl-[acyl-carrier protein] + Tetradecanoyl-[acp] => CO2 + Acyl-carrier protein + 3-Oxohexadecanoyl-[acp]  (cytosol)
   Genes: (FAS1 [CAALFM_C500190CA] and FAS2 [CAALFM_C304830CA]) or CAALFM_CR04240CA

1391. R637ANIGER
   2 NADPH + Malonyl-[acyl-carrier protein] + Tetradecanoyl-[acp] => H2O + 2 NADP(+) + CO2 + Acyl-carrier protein + Hexadecanoyl-[acp]  (cytosol)

1392. r888ANIDULANS
   3 NADPH + 3 Acyl-[acp] + Malonyl-[acyl-carrier protein] => 3 B00002 + H2O + 3 NADP(+) + 2 CO2 + 3 Acyl-carrier protein + Decanoyl-[acp]  (cytosol)
   Genes: FAS2 [CAALFM_C304830CA] or CAALFM_CR00710CA

1393. R623ANIGERR04963
   Malonyl-[acyl-carrier protein] + Decanoyl-[acp] => CO2 + Acyl-carrier protein + 3-Oxododecanoyl-[acp]  (cytosol)
   Genes: (FAS1 [CAALFM_C500190CA] and FAS2 [CAALFM_C304830CA]) or CAALFM_CR04240CA

1394. R627ANIGER
   2 NADPH + Malonyl-[acyl-carrier protein] + Decanoyl-[acp] => H2O + 2 NADP(+) + CO2 + Acyl-carrier protein + Dodecanoyl-[acyl-carrier protein]  (cytosol)

1395. R701ANIGERR08158
   H2O + Decanoyl-[acp] => Acyl-carrier protein + decanoate  (cytosol)

1396. r896ANIDULANS
   3 NADPH + 6 Acyl-[acp] + Malonyl-[acyl-carrier protein] => 6 B00002 + 2 H2O + 3 NADP(+) + 3 CO2 + 6 Acyl-carrier protein + Linolenoyl-[acp]  (cytosol)
   Genes: FAS2 [CAALFM_C304830CA] or CAALFM_CR00710CA

1397. r1279AORYZAE
   H2O + Linolenoyl-[acp] => Acyl-carrier protein + linoleate  (cytosol)
   Genes: FAS1 [CAALFM_C500190CA]

1398. r890ANIDULANS
   H2O + NADPH + 5 Acyl-[acp] + Malonyl-[acyl-carrier protein] => 5 B00002 + NADP(+) + 4 CO2 + 5 Acyl-carrier protein + Tetradecanoyl-[acp]  (cytosol)
   Genes: FAS2 [CAALFM_C304830CA] or CAALFM_CR00710CA

1399. r1257AORYZAE
   H2O + Butyryl-[acp] => Acyl-carrier protein + butyrate  (cytosol)
   Genes: FAS1 [CAALFM_C500190CA]

1400. RXN12086MetaCyc
   H2O + tributyrin <=> butyrate + 1,2-dibutyrin  (cytosol)
   Genes: LIP10 [CAALFM_C109590CA] or LIP7 [CAALFM_CR09220CA] or LIP5 [CAALFM_C702830CA] or LIP8 [CAALFM_C703300CA] or LIP9 [CAALFM_C702880CA] or LIP4 [CAALFM_C604490WA] or LIP6 [CAALFM_C109600CA] or ATG15 [CAALFM_C601740CA]

1401. r1201AORYZAE
   2 NADPH + Malonyl-[acyl-carrier protein] + Butyryl-[acp] => H2O + 2 NADP(+) + CO2 + Acyl-carrier protein + Hexanoyl-[acp]  (cytosol)

1402. R617ANIGER
   2 NADPH + Malonyl-[acyl-carrier protein] + Hexanoyl-[acp] => H2O + 2 NADP(+) + CO2 + Acyl-carrier protein + Octanoyl-[acp]  (cytosol)

1403. R700ANIGERR08157
   H2O + Octanoyl-[acp] => Acyl-carrier protein + octanoate  (cytosol)

1404. R618ANIGERR04960
   Malonyl-[acyl-carrier protein] + Octanoyl-[acp] => CO2 + Acyl-carrier protein + 3-oxodecanoyl-[acp]  (cytosol)
   Genes: (FAS1 [CAALFM_C500190CA] and FAS2 [CAALFM_C304830CA]) or CAALFM_CR04240CA

1405. R622ANIGER
   2 NADPH + Malonyl-[acyl-carrier protein] + Octanoyl-[acp] => H2O + 2 NADP(+) + CO2 + Acyl-carrier protein + Decanoyl-[acp]  (cytosol)

1406. ry6YCM606
   Malonyl-[acyl-carrier protein] + Hexanoyl-[acp] => CO2 + Acyl-carrier protein + 3-oxooctanoyl-[acp]  (cytosol)
   Genes: FAS2 [CAALFM_C304830CA]

1407. ry9YCM606
   NADPH + 3-oxooctanoyl-[acp] => NADP(+) + (3R)-3-Hydroxyoctanoyl-[acyl-carrier protein]  (cytosol)
   Genes: FAS2 [CAALFM_C304830CA] or CAALFM_CR00710CA

1408. ry12YCM606
   (3R)-3-Hydroxyoctanoyl-[acyl-carrier protein] <=> H2O + trans-Oct-2-enoyl-[acp]  (cytosol)
   Genes: ACO2 [CAALFM_CR05790CA]

1409. ry15YCM606
   NADPH + trans-Oct-2-enoyl-[acp] => NADP(+) + Octanoyl-[acp]  (cytosol)

1410. R699ANIGER
   H2O + Hexanoyl-[acp] => Acyl-carrier protein + hexanoate  (cytosol)
   Genes: FAS1 [CAALFM_C500190CA]

1411. ry98YCM606
   oxygen + butyryl-CoA => H2O2 + Crotonoyl-CoA  (cytosol)
   Genes: PXP2 [CAALFM_C301930WA] or POX1-3 [CAALFM_C301960CA] or POX1 [CAALFM_C603560WA]

1412. r0029YCM606R01652
   (2S)-2-isopropyl-3-oxosuccinate => CO2 + 4-methyl-2-oxopentanoate  (cytosol)
   Genes: LEU2 [CAALFM_C700400WA]

1413. r443AORYZAER08715
   2 H2O + chitosan => 3 D-glucosamine  (cytosol)

1414. D-glucosamine:oxygen 1-oxidoreductase (R01962KEGGR01962)
   H2O + oxygen + D-glucosamine => H2O2 + glucosaminate  (cytosol)

1415. R300ANIGERR01961
   ATP + D-glucosamine => ADP + D-glucosamine 6-phosphate  (cytosol)
   Genes: HXK2 [CAALFM_CR04510WA]

1416. r395AORYZAE
   2 chitin => H2O + chitobiose  (cytosol)
   Genes: CHT1 [CAALFM_CR00180CA] or CHT3 [CAALFM_CR10110WA] or CHT2 [CAALFM_C504130CA] or CHT4 [CAALFM_C202010CA]

1417. beta-N-acetylglucosaminidase (RXN12626MetaCyc)
   H2O + chitotriose <=> 2-Acetamido-2-deoxy-D-glucose + chitobiose  (cytosol)
   Genes: HEX1 [CAALFM_C503610WA]

1418. R381RXNMetaCyc
   2-Acetamido-2-deoxy-D-mannose <=> 2-Acetamido-2-deoxy-D-glucose  (cytosol)

1419. 1-beta-Aspartyl-N-acetyl-D-glucosaminylamine L-asparaginohydrolase (R01266KEGGR01266)
   H2O + N4-(beta-N-acetyl-D-glucosaminyl)-L-asparagine <=> 2-Acetamido-2-deoxy-D-glucose + L-asparagine  (cytosol)

1420. glcNAc-1,6-anhMurNAcaminidase (RXN05226MetaCyc)
   H2O + N-acetyl-beta-D-glucosamine(anhydrous)-N-acetylmuramate <=> 2-Acetamido-2-deoxy-D-glucose + 1,6-anhydro-N-acetyl-beta-muramate  (cytosol)
   Genes: HEX1 [CAALFM_C503610WA]